One subsystem of Path2Models BMID000000140931, a genome-scale metabolic model of Elusimicrobium minutum (strain Pei191): 6 reactions and 5 genes.
The model assigns no subsystems; reactions are grouped by the KEGG pathway of their KEGG reaction, so a group may be only a fragment of its pathway. Arrows are two-way because the pipeline did not curate directions.

1. 5,10-Methylenetetrahydrofolate:glycine hydroxymethyltransferase, EC 2.1.2.1
   (6R)-5,10-methylenetetrahydrofolate + H2O + glycine <-> L-serine + (6S)-5,6,7,8-tetrahydrofolate  (intracellular)
   Genes: Emin_1463 or Emin_1354 or MetaCyc_GHM0_1506_MONOMER

2. RXN-5341.c, EC 3.2.1.21
   H2O + linamarin <-> beta-D-glucose + 2-hydroxy-2-methylpropanenitrile  (intracellular)
   Genes: Emin_1531 or MetaCyc_GHM0_86_MONOMER

3. RXN-9674.c, EC 3.2.1.21
   beta-D-glucose + (2R)-2-hydroxy-2-methylbutanenitrile <-> lotaustralin + H2O  (intracellular)
   Genes: Emin_1531 or MetaCyc_GHM0_86_MONOMER

4. RXN-9588.c, EC 3.2.1.-, 3.2.1.21
   H2O + dhurrin <-> beta-D-glucose + (S)-4-hydroxymandelonitrile  (intracellular)
   Genes: Emin_1531

5. amygdalin beta-glucosidase, EC 3.2.1.117, 3.2.1.21
   H2O + (R)-amygdalin <-> (R)-prunasin + D-glucopyranose  (intracellular)
   Genes: Emin_1531

6. (R)-Prunasin beta-D-glucohydrolase, EC 3.2.1.118, 3.2.1.21
   H2O + (R)-prunasin <-> mandelonitrile + D-glucopyranose  (intracellular)
   Genes: Emin_1531

Genes: Emin_1463, Emin_1354, MetaCyc_GHM0_1506_MONOMER, Emin_1531, MetaCyc_GHM0_86_MONOMER

Subsystem: Cyanoamino acid metabolism